A KEGG organism pathway
Organism: Paraburkholderia megapolitana (Prokaryotes > Bacteria > Betaproteobacteria > Paraburkholderia)
Derived from the reference map by orthology, which does not show that the pathway is active here.

Reaction sequence 1:
(1) beta-D-Glucose 6-phosphate => D-Glucono-1,5-lactone 6-phosphate. beta-D-Glucose 6-phosphate + NADP+ <=> D-Glucono-1,5-lactone 6-phosphate + NADPH + H+ (R02736, EC 1.1.1.363, 1.1.1.49). Catalysed by glucose-6-phosphate 1-dehydrogenase: FNZ07_05370, zwf (FNZ07_10025), zwf (FNZ07_28645). Alternatively: beta-D-Glucose 6-phosphate + NAD+ <=> D-Glucono-1,5-lactone 6-phosphate + NADH + H+ (R10907, EC 1.1.1.363). Catalysed by glucose-6-phosphate 1-dehydrogenase: FNZ07_05370, zwf.
(2) D-Glucono-1,5-lactone 6-phosphate => 6-Phospho-D-gluconate. D-Glucono-1,5-lactone 6-phosphate + H2O <=> 6-Phospho-D-gluconate (R02035, EC 3.1.1.31). Catalysed by 6-phosphogluconolactonase: pgl (FNZ07_28650); 6-phosphogluconolactonase: FNZ07_19310.
(3) 6-Phospho-D-gluconate => D-Ribulose 5-phosphate. 6-Phospho-D-gluconate + NADP+ <=> D-Ribulose 5-phosphate + CO2 + NADPH + H+ (R01528, EC 1.1.1.44). Catalysed by 6-phosphogluconate dehydrogenase: gndA (FNZ07_02270), gnd (FNZ07_09830). Alternatively: 6-Phospho-D-gluconate + NAD+ <=> D-Ribulose 5-phosphate + CO2 + NADH + H+ (R10221, EC 1.1.1.343). Catalysed by 6-phosphogluconate dehydrogenase: gndA, gnd.
(4) D-Ribulose 5-phosphate <=> D-Xylulose 5-phosphate (R01529, EC 5.1.3.1). Catalysed by ribulose-phosphate 3-epimerase: FNZ07_31025.
(5) From the product of step 3: D-Ribulose 5-phosphate <=> D-Ribose 5-phosphate. D-Ribose 5-phosphate <=> D-Ribulose 5-phosphate (R01056, EC 5.3.1.6). Catalysed by ribose 5-phosphate isomerase A: rpiA (FNZ07_21705).
(6) D-Ribose 5-phosphate + D-Xylulose 5-phosphate <=> Sedoheptulose 7-phosphate + D-Glyceraldehyde 3-phosphate. Sedoheptulose 7-phosphate + D-Glyceraldehyde 3-phosphate <=> D-Ribose 5-phosphate + D-Xylulose 5-phosphate (R01641, EC 2.2.1.1). Catalysed by transketolase: tkt (FNZ07_09825), tkt (FNZ07_15905).
(7) Sedoheptulose 7-phosphate + D-Glyceraldehyde 3-phosphate <=> D-Erythrose 4-phosphate + D-Fructose 6-phosphate (R08575, EC 2.2.1.2). Catalysed by transaldolase: tal (FNZ07_19240).
(8) D-Erythrose 4-phosphate + D-Xylulose 5-phosphate <=> D-Fructose 6-phosphate + D-Glyceraldehyde 3-phosphate. D-Fructose 6-phosphate + D-Glyceraldehyde 3-phosphate <=> D-Erythrose 4-phosphate + D-Xylulose 5-phosphate (R01067, EC 2.2.1.1). Catalysed by transketolase: tkt.
(9) D-Fructose 6-phosphate <=> alpha-D-Glucose 6-phosphate. alpha-D-Glucose 6-phosphate <=> D-Fructose 6-phosphate (R13199, EC 5.3.1.9). Catalysed by glucose-6-phosphate isomerase: FNZ07_22680.
(10) alpha-D-Glucose 6-phosphate <=> beta-D-Glucose 6-phosphate (R02739, EC 5.3.1.9). Catalysed by glucose-6-phosphate isomerase: FNZ07_22680.

Reaction sequence 2:
(1) Acetyl-CoA + Oxaloacetate <=> Citrate. Citrate + CoA <=> Acetyl-CoA + H2O + Oxaloacetate (R00351, EC 2.3.3.1, 2.3.3.5). Catalysed by citrate synthase: gltA (FNZ07_00770), gltA (FNZ07_06065), FNZ07_11870, FNZ07_20435, FNZ07_29485; 2-methylcitrate synthase: prpC (FNZ07_06020), prpC (FNZ07_10640).
(2) Citrate => Isocitrate. Citrate <=> cis-Aconitate + H2O (R01325, EC 4.2.1.3). Catalysed by aconitate hydratase: acnA (FNZ07_03160), acnA (FNZ07_06005). Then: Isocitrate <=> cis-Aconitate + H2O (R01900, EC 4.2.1.3). Catalysed by aconitate hydratase: acnA. Alternatively: Citrate <=> Isocitrate (R01324, EC 4.2.1.3). Catalysed by aconitate hydratase: acnA.
(3) Isocitrate => 2-Oxoglutarate. Isocitrate + NADP+ <=> Oxalosuccinate + NADPH + H+ (R01899, EC 1.1.1.42). Catalysed by isocitrate dehydrogenase: FNZ07_29420. Then: Oxalosuccinate <=> 2-Oxoglutarate + CO2 (R00268, EC 1.1.1.42). Catalysed by isocitrate dehydrogenase: FNZ07_29420. Alternatively: Isocitrate + NADP+ <=> 2-Oxoglutarate + CO2 + NADPH + H+ (R00267, EC 1.1.1.42). Catalysed by isocitrate dehydrogenase: FNZ07_29420.
(4) 2-Oxoglutarate + Enzyme N6-(lipoyl)lysine => [Dihydrolipoyllysine-residue succinyltransferase] S-succinyldihydrolipoyllysine. 2-Oxoglutarate + Thiamin diphosphate <=> 3-Carboxy-1-hydroxypropyl-ThPP + CO2 (R00621, EC 1.2.4.2). Catalysed by 2-oxoglutarate dehydrogenase E1 component: FNZ07_21375. Then: 3-Carboxy-1-hydroxypropyl-ThPP + Enzyme N6-(lipoyl)lysine <=> [Dihydrolipoyllysine-residue succinyltransferase] S-succinyldihydrolipoyllysine + Thiamin diphosphate (R03316, EC 1.2.4.2). Catalysed by 2-oxoglutarate dehydrogenase E1 component: FNZ07_21375. Alternatively: 2-Oxoglutarate + Enzyme N6-(lipoyl)lysine <=> [Dihydrolipoyllysine-residue succinyltransferase] S-succinyldihydrolipoyllysine + CO2 (R01700, EC 1.2.4.2). Catalysed by 2-oxoglutarate dehydrogenase E1 component: FNZ07_21375.
(5) [Dihydrolipoyllysine-residue succinyltransferase] S-succinyldihydrolipoyllysine => Succinyl-CoA + Enzyme N6-(dihydrolipoyl)lysine. Succinyl-CoA + Enzyme N6-(dihydrolipoyl)lysine <=> CoA + [Dihydrolipoyllysine-residue succinyltransferase] S-succinyldihydrolipoyllysine (R02570, EC 2.3.1.61). Catalysed by 2-oxoglutarate dehydrogenase E2 component (dihydrolipoamide succinyltransferase): odhB (FNZ07_21380).
(6) Enzyme N6-(dihydrolipoyl)lysine => Enzyme N6-(lipoyl)lysine. Enzyme N6-(dihydrolipoyl)lysine + NAD+ <=> Enzyme N6-(lipoyl)lysine + NADH + H+ (R07618, EC 1.8.1.4). Catalysed by dihydrolipoyl dehydrogenase: lpdA (FNZ07_21385), lpdA (FNZ07_25420).
(7) Succinyl-CoA <=> Succinate. ATP + Succinate + CoA <=> ADP + Orthophosphate + Succinyl-CoA (R00405, EC 6.2.1.5). Catalysed by succinyl-CoA synthetase alpha subunit: sucD (FNZ07_30050); succinyl-CoA synthetase beta subunit: sucC (FNZ07_30055).
(8) Succinate <=> Fumarate. Quinone + Succinate <=> Hydroquinone + Fumarate (R02164, EC 1.3.5.1). Catalysed by succinate dehydrogenase flavoprotein subunit: FNZ07_06050; succinate dehydrogenase iron-sulfur subunit: FNZ07_06055; succinate dehydrogenase cytochrome b subunit: sdhC (FNZ07_06040); succinate dehydrogenase membrane anchor subunit: sdhD (FNZ07_06045).
(9) Fumarate <=> (S)-Malate. (S)-Malate <=> Fumarate + H2O (R01082, EC 4.2.1.2). Catalysed by fumarate hydratase, class I: FNZ07_20140; fumarate hydratase, class II: fumC (FNZ07_27715).
(10) (S)-Malate <=> Oxaloacetate. (S)-Malate + NAD+ <=> Oxaloacetate + NADH + H+ (R00342, EC 1.1.1.37). Catalysed by malate dehydrogenase: FNZ07_06030.

Reaction sequence 3:
(1) Oxaloacetate + Propanoyl-CoA <=> 2-Methylcitrate. 2-Methylcitrate + CoA <=> Propanoyl-CoA + Oxaloacetate + H2O (R00931, EC 2.3.3.5). Catalysed by 2-methylcitrate synthase: prpC.
(2) 2-Methylcitrate => 2-Methyl-trans-aconitate. 2-Methylcitrate <=> 2-Methyl-trans-aconitate + H2O (R11263, EC 4.2.1.117). Catalysed by 2-methylcitrate dehydratase (2-methyl-trans-aconitate forming): acnD (FNZ07_10635).
(3) 2-Methyl-trans-aconitate <=> (Z)-But-2-ene-1,2,3-tricarboxylate (R11264, EC 5.3.3.-). Catalysed by 2-methylaconitate isomerase: FNZ07_05150, prpF (FNZ07_10630).
Alternative to steps 2-3: 2-Methylcitrate => (Z)-But-2-ene-1,2,3-tricarboxylate. 2-Methylcitrate <=> (Z)-But-2-ene-1,2,3-tricarboxylate + H2O (R04424, EC 4.2.1.79). Catalysed by 2-methylcitrate dehydratase: FNZ07_06010, FNZ07_07390.
(4) (Z)-But-2-ene-1,2,3-tricarboxylate <=> (2S,3R)-3-Hydroxybutane-1,2,3-tricarboxylate. (2S,3R)-3-Hydroxybutane-1,2,3-tricarboxylate <=> (Z)-But-2-ene-1,2,3-tricarboxylate + H2O (R04425, EC 4.2.1.99). Catalysed by aconitate hydratase A / 2-methylisocitrate dehydratase: acnA.
(5) (2S,3R)-3-Hydroxybutane-1,2,3-tricarboxylate <=> Succinate. (2S,3R)-3-Hydroxybutane-1,2,3-tricarboxylate <=> Pyruvate + Succinate (R00409, EC 4.1.3.30). Catalysed by isocitrate/methylisocitrate lyase: aceA (FNZ07_24870); methylisocitrate lyase: prpB (FNZ07_10645).
(6) Succinate <=> Fumarate. Reaction R02164 (FNZ07_06050, FNZ07_06055, sdhC, sdhD), as in step 8 of reaction sequence 2.
(7) Fumarate <=> (S)-Malate. Reaction R01082 (FNZ07_20140, fumC), as in step 9 of reaction sequence 2.
(8) (S)-Malate <=> Oxaloacetate. Reaction R00342 (FNZ07_06030), as in step 10 of reaction sequence 2.

Reaction sequence 4:
(1) Glycerone phosphate <=> D-Glyceraldehyde 3-phosphate. D-Glyceraldehyde 3-phosphate <=> Glycerone phosphate (R01015, EC 5.3.1.1). Catalysed by triosephosphate isomerase (TIM): FNZ07_19765.
(2) D-Glyceraldehyde 3-phosphate <=> 3-Phospho-D-glyceroyl phosphate. D-Glyceraldehyde 3-phosphate + Orthophosphate + NAD+ <=> 3-Phospho-D-glyceroyl phosphate + NADH + H+ (R01061, EC 1.2.1.12). Catalysed by glyceraldehyde 3-phosphate dehydrogenase (phosphorylating): gap (FNZ07_15910).
(3) 3-Phospho-D-glyceroyl phosphate <=> 3-Phospho-D-glycerate. ATP + 3-Phospho-D-glycerate <=> ADP + 3-Phospho-D-glyceroyl phosphate (R01512, EC 2.7.2.3). Catalysed by phosphoglycerate kinase: FNZ07_29980.
(4) 3-Phospho-D-glycerate <=> 2-Phospho-D-glycerate. 2-Phospho-D-glycerate <=> 3-Phospho-D-glycerate (R01518, EC 5.4.2.11). Catalysed by 2,3-bisphosphoglycerate-dependent phosphoglycerate mutase: gpmA (FNZ07_15260); 2,3-bisphosphoglycerate-dependent phosphoglycerate mutase: FNZ07_16080.
(5) 2-Phospho-D-glycerate <=> Phosphoenolpyruvate. 2-Phospho-D-glycerate <=> Phosphoenolpyruvate + H2O (R00658, EC 4.2.1.11). Catalysed by enolase 1/2/3: FNZ07_25265.
(6) Phosphoenolpyruvate => Pyruvate. ATP + Pyruvate <=> ADP + Phosphoenolpyruvate (R00200, EC 2.7.1.40). Catalysed by pyruvate kinase: pyk (FNZ07_29975).

Reaction sequence 5:
(1) Acetyl-CoA + Oxaloacetate <=> Citrate. Reaction R00351 (gltA, FNZ07_11870, FNZ07_20435, FNZ07_29485, prpC), as in step 1 of reaction sequence 2.
(2) Citrate => cis-Aconitate. Reaction R01325 (acnA), as in step 2 of reaction sequence 2.
(3) cis-Aconitate => Isocitrate. Reaction R01900 (acnA), as in step 2 of reaction sequence 2.
(4) Isocitrate => Glyoxylate. Isocitrate <=> Succinate + Glyoxylate (R00479, EC 4.1.3.1). Catalysed by isocitrate/methylisocitrate lyase: aceA.
(5) Acetyl-CoA + Glyoxylate <=> (S)-Malate. (S)-Malate + CoA <=> Acetyl-CoA + H2O + Glyoxylate (R00472, EC 2.3.3.9). Catalysed by malate synthase: FNZ07_24890.
(6) (S)-Malate <=> Oxaloacetate. Reaction R00342 (FNZ07_06030), as in step 10 of reaction sequence 2.

Reaction sequence 6:
(1) beta-D-Glucose 6-phosphate => D-Glucono-1,5-lactone 6-phosphate. Reaction R02736 (FNZ07_05370, zwf), as in step 1 of reaction sequence 1.
(2) D-Glucono-1,5-lactone 6-phosphate => 6-Phospho-D-gluconate. Reaction R02035 (pgl, FNZ07_19310), as in step 2 of reaction sequence 1.
(3) 6-Phospho-D-gluconate => 2-Dehydro-3-deoxy-6-phospho-D-gluconate. 6-Phospho-D-gluconate <=> 2-Dehydro-3-deoxy-6-phospho-D-gluconate + H2O (R02036, EC 4.2.1.12). Catalysed by phosphogluconate dehydratase: FNZ07_15970.
(4) 2-Dehydro-3-deoxy-6-phospho-D-gluconate <=> D-Glyceraldehyde 3-phosphate + Pyruvate (R05605, EC 4.1.2.14). Catalysed by 2-dehydro-3-deoxyphosphogluconate aldolase / (4S)-4-hydroxy-2-oxoglutarate aldolase: eda (FNZ07_15975).

Reaction sequence 7:
(1) Glycine + Lipoylprotein <=> [Protein]-S8-aminomethyldihydrolipoyllysine + CO2 (R03425, EC 1.4.4.2). Catalysed by glycine cleavage system P protein (glycine dehydrogenase): gcvP (FNZ07_33075).
(2) [Protein]-S8-aminomethyldihydrolipoyllysine + Tetrahydrofolate <=> Dihydrolipoylprotein + 5,10-Methylenetetrahydrofolate + Ammonia (R04125, EC 2.1.2.10). Catalysed by glycine cleavage system T protein (aminomethyltransferase): gcvT (FNZ07_33065).
(3) Dihydrolipoylprotein => Lipoylprotein. Dihydrolipoylprotein + NAD+ <=> Lipoylprotein + NADH + H+ (R03815, EC 1.8.1.4). Catalysed by dihydrolipoyl dehydrogenase: lpdA.
(4) From the substrate of step 2: Glycine + Tetrahydrofolate => Ammonia + 5,10-Methylenetetrahydrofolate. Glycine + Tetrahydrofolate + NAD+ <=> 5,10-Methylenetetrahydrofolate + Ammonia + CO2 + NADH + H+ (R01221, EC 1.4.1.27). Catalysed by glycine cleavage system P protein (glycine dehydrogenase): gcvP; dihydrolipoyl dehydrogenase: lpdA; glycine cleavage system T protein (aminomethyltransferase): gcvT; glycine cleavage system H protein: gcvH (FNZ07_33070).

Reaction sequence 8:
(1) 3-Phospho-D-glycerate => 3-Phosphonooxypyruvate. 3-Phospho-D-glycerate + NAD+ <=> 3-Phosphonooxypyruvate + NADH + H+ (R01513, EC 1.1.1.95). Catalysed by D-3-phosphoglycerate dehydrogenase / 2-oxoglutarate reductase: FNZ07_13825, FNZ07_18355, FNZ07_29155.
(2) 3-Phosphonooxypyruvate => O-Phospho-L-serine. O-Phospho-L-serine + 2-Oxoglutarate <=> 3-Phosphonooxypyruvate + L-Glutamate (R04173, EC 2.6.1.52). Catalysed by phosphoserine aminotransferase: serC (FNZ07_23015), serC (FNZ07_27995), serC (FNZ07_30235).
(3) O-Phospho-L-serine => L-Serine. O-Phospho-L-serine + H2O <=> L-Serine + Orthophosphate (R00582, EC 3.1.3.3). Catalysed by phosphoserine phosphatase: serB (FNZ07_19565), serB (FNZ07_22375); phosphoserine / homoserine phosphotransferase: thrH (FNZ07_22870).

Reaction sequence 9 (genes listed for only part of it):
(1) CO2 + D-Ribulose 1,5-bisphosphate => 3-Phospho-D-glycerate. Reaction R00024. No gene is listed for this step.
(2) 3-Phospho-D-glycerate <=> 3-Phospho-D-glyceroyl phosphate. Reaction R01512 (FNZ07_29980), as in step 3 of reaction sequence 4.
(3) 3-Phospho-D-glyceroyl phosphate <=> D-Glyceraldehyde 3-phosphate. Reaction R01061 (gap), as in step 2 of reaction sequence 4.
(4) D-Glyceraldehyde 3-phosphate <=> Glycerone phosphate. Reaction R01015 (FNZ07_19765), as in step 1 of reaction sequence 4.
(5) D-Glyceraldehyde 3-phosphate + Glycerone phosphate <=> D-Fructose 1,6-bisphosphate. D-Fructose 1,6-bisphosphate <=> Glycerone phosphate + D-Glyceraldehyde 3-phosphate (R01068, EC 4.1.2.13). Catalysed by fructose-bisphosphate aldolase, class I: FNZ07_00945; fructose-bisphosphate aldolase, class II: FNZ07_29970.
(6) D-Fructose 1,6-bisphosphate => D-Fructose 6-phosphate. D-Fructose 1,6-bisphosphate + H2O <=> D-Fructose 6-phosphate + Orthophosphate (R00762, EC 3.1.3.11). Catalysed by fructose-1,6-bisphosphatase I: FNZ07_28255.
(7) D-Fructose 6-phosphate + D-Glyceraldehyde 3-phosphate <=> D-Erythrose 4-phosphate + D-Xylulose 5-phosphate. Reaction R01067 (tkt), as in step 8 of reaction sequence 1.
(8) D-Erythrose 4-phosphate + Glycerone phosphate => Sedoheptulose 1,7-bisphosphate. Sedoheptulose 1,7-bisphosphate <=> Glycerone phosphate + D-Erythrose 4-phosphate (R01829, EC 4.1.2.13). Catalysed by fructose-bisphosphate aldolase, class I: FNZ07_00945; fructose-bisphosphate aldolase, class II: FNZ07_29970.
(9) From the product of step 7: D-Erythrose 4-phosphate + D-Fructose 6-phosphate <=> Sedoheptulose 7-phosphate + D-Glyceraldehyde 3-phosphate. Reaction R08575 (tal), as in step 7 of reaction sequence 1.
(10) From the product of step 8: Sedoheptulose 1,7-bisphosphate => Sedoheptulose 7-phosphate. Reaction R01845. No gene is listed for this step.
(11) Sedoheptulose 7-phosphate + D-Glyceraldehyde 3-phosphate <=> D-Ribose 5-phosphate + D-Xylulose 5-phosphate. Reaction R01641 (tkt), as in step 6 of reaction sequence 1.
(12) D-Ribose 5-phosphate <=> D-Ribulose 5-phosphate. Reaction R01056 (rpiA), as in step 5 of reaction sequence 1.
(13) From the product of step 11: D-Xylulose 5-phosphate <=> D-Ribulose 5-phosphate. Reaction R01529 (FNZ07_31025), as in step 4 of reaction sequence 1.
(14) D-Ribulose 5-phosphate => D-Ribulose 1,5-bisphosphate. Reaction R01523. No gene is listed for this step.

Reaction sequence 10 (genes listed for only part of it):
(1) alpha-D-Glucose => alpha-D-Glucose 6-phosphate. ATP + alpha-D-Glucose <=> ADP + alpha-D-Glucose 6-phosphate (R01786, EC 2.7.1.2). Catalysed by glucokinase: FNZ07_28655. Alternatively: Polyphosphate + alpha-D-Glucose <=> Polyphosphate + alpha-D-Glucose 6-phosphate (R02189, EC 2.7.1.63). Catalysed by polyphosphate glucokinase: FNZ07_05375.
(2) alpha-D-Glucose 6-phosphate <=> D-Fructose 6-phosphate. Reaction R13199 (FNZ07_22680), as in step 9 of reaction sequence 1.
(3) D-Fructose 6-phosphate => D-Fructose 1,6-bisphosphate. Reaction R00756 or R05805. No gene is listed for this step.
(4) D-Fructose 1,6-bisphosphate <=> Glycerone phosphate + D-Glyceraldehyde 3-phosphate. Reaction R01068 (FNZ07_00945, FNZ07_29970), as in step 5 of reaction sequence 9.
(5) Glycerone phosphate <=> D-Glyceraldehyde 3-phosphate. Reaction R01015 (FNZ07_19765), as in step 1 of reaction sequence 4.
(6) D-Glyceraldehyde 3-phosphate <=> 3-Phospho-D-glyceroyl phosphate. Reaction R01061 (gap), as in step 2 of reaction sequence 4.
(7) 3-Phospho-D-glyceroyl phosphate <=> 3-Phospho-D-glycerate. Reaction R01512 (FNZ07_29980), as in step 3 of reaction sequence 4.
(8) 3-Phospho-D-glycerate <=> 2-Phospho-D-glycerate. Reaction R01518 (gpmA, FNZ07_16080), as in step 4 of reaction sequence 4.
(9) 2-Phospho-D-glycerate <=> Phosphoenolpyruvate. Reaction R00658 (FNZ07_25265), as in step 5 of reaction sequence 4.
(10) Phosphoenolpyruvate => Pyruvate. Reaction R00200 (pyk), as in step 6 of reaction sequence 4.

Reaction sequence 11 (genes listed for only part of it):
(1) D-Ribulose 1,5-bisphosphate => 2-Phosphoglycolate + 3-Phospho-D-glycerate. Reaction R03140. No gene is listed for this step.
(2) 2-Phosphoglycolate => Glycolate. Reaction R01334. No gene is listed for this step.
(3) Glycolate + Oxygen => Glyoxylate + Hydrogen peroxide. Reaction R00475. No gene is listed for this step.
(4) Hydrogen peroxide => Oxygen. 2 Hydrogen peroxide <=> Oxygen + 2 H2O (R00009, EC 1.11.1.6). Catalysed by catalase: FNZ07_00635, FNZ07_11410, FNZ07_16260.
(5) From the product of step 3: Glyoxylate + L-Glutamate => 2-Oxoglutarate + Glycine. Glycine + 2-Oxoglutarate <=> Glyoxylate + L-Glutamate (R00372, EC 2.6.1.44). Catalysed by alanine-glyoxylate transaminase / serine-glyoxylate transaminase / serine-pyruvate transaminase: FNZ07_05475, FNZ07_09045, FNZ07_16715.
Alternative to step 5: Glyoxylate => Glycine. L-Alanine + Glyoxylate <=> Pyruvate + Glycine (R00369, EC 2.6.1.44). Catalysed by alanine-glyoxylate transaminase / serine-glyoxylate transaminase / serine-pyruvate transaminase: FNZ07_05475, FNZ07_09045, FNZ07_16715.
(6) Glycine => L-Serine. 5,10-Methylenetetrahydrofolate + Glycine + H2O <=> Tetrahydrofolate + L-Serine (R00945, EC 2.1.2.1). Catalysed by glycine hydroxymethyltransferase: FNZ07_10350, FNZ07_16605.
(7) L-Serine + Glyoxylate <=> Hydroxypyruvate + Glycine (R00588, EC 2.6.1.45). Catalysed by alanine-glyoxylate transaminase / serine-glyoxylate transaminase / serine-pyruvate transaminase: FNZ07_05475, FNZ07_09045, FNZ07_16715.
(8) Hydroxypyruvate => D-Glycerate. Reaction R01388 or R01392. No gene is listed for this step.
(9) D-Glycerate => 3-Phospho-D-glycerate. Reaction R01514. No gene is listed for this step.
(10) From the product of step 7: Glycine => Ammonia. Reaction R01221 (gcvP, lpdA, gcvT, gcvH), as in step 4 of reaction sequence 7.

Reaction sequence 12 (genes listed for only part of it):
(1) Phosphoenolpyruvate => Oxaloacetate. Orthophosphate + Oxaloacetate <=> H2O + Phosphoenolpyruvate + CO2 (R00345, EC 4.1.1.31). Catalysed by phosphoenolpyruvate carboxylase: FNZ07_18850.
(2) Oxaloacetate <=> (S)-Malate. Reaction R00343. No gene is listed for this step.
(3) (S)-Malate <=> Pyruvate + CO2. (S)-Malate + NADP+ <=> Pyruvate + CO2 + NADPH + H+ (R00216, EC 1.1.1.40). Catalysed by malate dehydrogenase (oxaloacetate-decarboxylating)(NADP+): FNZ07_15875, FNZ07_32115.
(4) Pyruvate => Phosphoenolpyruvate. Reaction R00206. No gene is listed for this step.

Further reactions:
Acetyl-CoA => Malonyl-CoA. ATP + Acetyl-CoA + HCO3- <=> ADP + Orthophosphate + Malonyl-CoA (R00742, EC 6.4.1.2). Catalysed by acetyl-CoA carboxylase, biotin carboxylase subunit: FNZ07_17100, accC (FNZ07_30660); acetyl-CoA carboxylase carboxyl transferase subunit alpha: FNZ07_25000; acetyl-CoA carboxylase carboxyl transferase subunit beta: FNZ07_06140; acetyl-CoA carboxylase biotin carboxyl carrier protein: FNZ07_17105, FNZ07_30655.
3-Methylfumaryl-CoA => (3S)-Citramalyl-CoA. 3-Methylfumaryl-CoA + H2O <=> (3S)-Citramalyl-CoA (R09282, EC 4.2.1.153). Catalysed by 3-methylfumaryl-CoA hydratase: FNZ07_05305.
(S)-3-Hydroxybutanoyl-CoA <=> Acetoacetyl-CoA. (S)-3-Hydroxybutanoyl-CoA + NAD+ <=> Acetoacetyl-CoA + NADH + H+ (R01975, EC 1.1.1.35). Catalysed by 3-hydroxyacyl-CoA dehydrogenase: FNZ07_22735, FNZ07_30520.
Acetoacetyl-CoA <=> Acetyl-CoA. 2 Acetyl-CoA <=> CoA + Acetoacetyl-CoA (R00238, EC 2.3.1.16, 2.3.1.9). Catalysed by acetyl-CoA C-acetyltransferase: FNZ07_14915, FNZ07_21550, FNZ07_22330, FNZ07_22360, FNZ07_22745.
Pyruvate => Phosphoenolpyruvate. ATP + Pyruvate + H2O <=> AMP + Phosphoenolpyruvate + Orthophosphate (R00199, EC 2.7.9.2). Catalysed by pyruvate, water dikinase: ppsA (FNZ07_24640).
Acetoacetyl-CoA <=> (R)-3-Hydroxybutanoyl-CoA. (R)-3-Hydroxybutanoyl-CoA + NADP+ <=> Acetoacetyl-CoA + NADPH + H+ (R01977, EC 1.1.1.36). Catalysed by acetoacetyl-CoA reductase: FNZ07_07860, FNZ07_22335.
(S)-Malate <=> Pyruvate. (S)-Malate + NAD+ <=> Pyruvate + CO2 + NADH + H+ (R00214, EC 1.1.1.38). Catalysed by malate dehydrogenase (oxaloacetate-decarboxylating): FNZ07_19600.
Acetate <=> Acetyl phosphate. ATP + Acetate <=> ADP + Acetyl phosphate (R00315, EC 2.7.2.1). Catalysed by acetate kinase: FNZ07_07945.
Acetate => Acetyl-CoA. ATP + Acetate + CoA <=> AMP + Diphosphate + Acetyl-CoA (R00235, EC 6.2.1.1). Catalysed by acetyl-CoA synthetase: FNZ07_00830, acs (FNZ07_20150).
10-Formyltetrahydrofolate => 5,10-Methenyltetrahydrofolate. 5,10-Methenyltetrahydrofolate + H2O <=> 10-Formyltetrahydrofolate + H+ (R01655, EC 3.5.4.9). Catalysed by methylenetetrahydrofolate dehydrogenase (NADP+) / methenyltetrahydrofolate cyclohydrolase: FNZ07_20225, folD (FNZ07_25450).
5,10-Methenyltetrahydrofolate => 5,10-Methylenetetrahydrofolate. 5,10-Methylenetetrahydrofolate + NADP+ <=> 5,10-Methenyltetrahydrofolate + NADPH (R01220, EC 1.5.1.5). Catalysed by methylenetetrahydrofolate dehydrogenase (NADP+) / methenyltetrahydrofolate cyclohydrolase: FNZ07_20225, folD.
5,10-Methylenetetrahydrofolate => 5-Methyltetrahydrofolate. 5-Methyltetrahydrofolate + NAD+ <=> 5,10-Methylenetetrahydrofolate + NADH + H+ (R07168, EC 1.5.1.54). Catalysed by methylenetetrahydrofolate reductase (NADH): metF (FNZ07_32380).
3-Oxopropanoate => Acetyl-CoA. 3-Oxopropanoate + CoA + NAD+ <=> Acetyl-CoA + CO2 + NADH + H+ (R00705, EC 1.2.1.18, 1.2.1.27). Catalysed by malonate-semialdehyde dehydrogenase (acetylating) / methylmalonate-semialdehyde dehydrogenase: FNZ07_32865, FNZ07_33275.
3-Oxopropanoate => Acetyl-CoA. 3-Oxopropanoate + CoA + NADP+ <=> Acetyl-CoA + CO2 + NADPH + H+ (R00706, EC 1.2.1.18). Catalysed by malonate-semialdehyde dehydrogenase (acetylating) / methylmalonate-semialdehyde dehydrogenase: FNZ07_32865, FNZ07_33275.
2-Dehydro-3-deoxy-D-gluconate => 2-Dehydro-3-deoxy-6-phospho-D-gluconate. ATP + 2-Dehydro-3-deoxy-D-gluconate <=> ADP + 2-Dehydro-3-deoxy-6-phospho-D-gluconate (R01541, EC 2.7.1.45). Catalysed by 2-dehydro-3-deoxygluconokinase: FNZ07_24090.
D-arabino-Hex-3-ulose 6-phosphate <=> D-Fructose 6-phosphate (R05339, EC 5.3.1.27). Catalysed by 6-phospho-3-hexuloisomerase: FNZ07_17940.
L-Serine => O-Acetyl-L-serine. L-Serine + Acetyl-CoA <=> O-Acetyl-L-serine + CoA (R00586, EC 2.3.1.30). Catalysed by serine O-acetyltransferase: FNZ07_07595, FNZ07_08680, cysE (FNZ07_25035).
D-Ribose 5-phosphate <=> 5-Phospho-alpha-D-ribose 1-diphosphate. ATP + D-Ribose 5-phosphate <=> AMP + 5-Phospho-alpha-D-ribose 1-diphosphate (R01049, EC 2.7.6.1). Catalysed by ribose-phosphate pyrophosphokinase: FNZ07_15540.
2-Oxoglutarate <=> L-Glutamate. L-Glutamate + NADP+ + H2O <=> 2-Oxoglutarate + Ammonia + NADPH + H+ (R00248, EC 1.4.1.3). Catalysed by glutamate dehydrogenase (NAD(P)+): FNZ07_16000.
Pyruvate => Acetyl-CoA. Pyruvate + CoA + NAD+ <=> Acetyl-CoA + CO2 + NADH + H+ (R00209, EC 1.2.1.104). Catalysed by pyruvate dehydrogenase E1 component: mdeB (FNZ07_17350), aceE (FNZ07_25430); dihydrolipoyl dehydrogenase: lpdA; pyruvate dehydrogenase E2 component (dihydrolipoyllysine-residue acetyltransferase): aceF (FNZ07_25425).
Succinate semialdehyde <=> 4-Hydroxybutanoic acid. 4-Hydroxybutanoic acid + NAD+ <=> Succinate semialdehyde + NADH + H+ (R01644, EC 1.1.1.61). Catalysed by 4-hydroxybutyrate dehydrogenase: FNZ07_26230.
Crotonoyl-CoA => Butanoyl-CoA. Butanoyl-CoA + NAD+ <=> Crotonoyl-CoA + NADH + H+ (R01171, EC 1.3.1.44). Catalysed by enoyl-[acyl-carrier protein] reductase / trans-2-enoyl-CoA reductase (NAD+): FNZ07_03875.
(S)-3-Hydroxybutanoyl-CoA <=> Acetoacetyl-CoA. (S)-3-Hydroxybutanoyl-CoA + NADP+ <=> Acetoacetyl-CoA + NADPH + H+ (R01976, EC 1.1.1.157). Catalysed by 3-hydroxybutyryl-CoA dehydrogenase: FNZ07_05895, FNZ07_19935.
2-Oxoglutarate => Succinyl-CoA. 2-Oxoglutarate + CoA + NAD+ <=> Succinyl-CoA + CO2 + NADH + H+ (R08549, EC 1.2.1.105). Catalysed by 2-oxoglutarate dehydrogenase E1 component: FNZ07_21375; dihydrolipoyl dehydrogenase: lpdA; 2-oxoglutarate dehydrogenase E2 component (dihydrolipoamide succinyltransferase): odhB.
alpha-D-Glucose 6-phosphate <=> beta-D-Fructose 6-phosphate (R02740, EC 5.3.1.9). Catalysed by glucose-6-phosphate isomerase: FNZ07_22680.
L-Serine => Ammonia + Pyruvate. L-Serine <=> Pyruvate + Ammonia (R00220, EC 4.3.1.17, 4.3.1.19). Catalysed by L-serine dehydratase: FNZ07_10075, FNZ07_33085; threonine dehydratase: FNZ07_05510, FNZ07_22435, ilvA (FNZ07_30600); L-serine/L-threonine ammonia-lyase: FNZ07_21170.
Formate => CO2. Formate + NAD+ <=> H+ + CO2 + NADH (R00519, EC 1.17.1.9). Catalysed by formate dehydrogenase: FNZ07_06340; formate dehydrogenase major subunit: FNZ07_28050; formate dehydrogenase iron-sulfur subunit: FNZ07_28045; formate dehydrogenase subunit delta: FNZ07_28055; formate dehydrogenase subunit gamma: FNZ07_28040.
D-Gluconic acid => 6-Phospho-D-gluconate. ATP + D-Gluconic acid <=> ADP + 6-Phospho-D-gluconate (R01737, EC 2.7.1.12). Catalysed by gluconokinase: FNZ07_15985.
Formaldehyde => Formate. S-Formylglutathione + H2O <=> Formate + Glutathione (R00527, EC 3.1.2.12). Catalysed by S-formylglutathione hydrolase: fghA (FNZ07_29860).
Formaldehyde => Formate. Formaldehyde + NAD+ + H2O <=> Formate + NADH + H+ (R00604, EC 1.2.1.46). Catalysed by glutathione-independent formaldehyde dehydrogenase: fdhA (FNZ07_10325).
Formaldehyde => Formate. S-(Hydroxymethyl)glutathione + NAD+ <=> S-Formylglutathione + NADH + H+ (R06983, EC 1.1.1.284). Catalysed by S-(hydroxymethyl)glutathione dehydrogenase / alcohol dehydrogenase: FNZ07_29865.
Formaldehyde => 5,10-Methylenetetrahydromethanopterin. 5,6,7,8-Tetrahydromethanopterin + Formaldehyde <=> 5,10-Methylenetetrahydromethanopterin + H2O (R08058, EC 4.2.1.147). Catalysed by 5,6,7,8-tetrahydromethanopterin hydro-lyase: fae (FNZ07_05665).
D-Glucono-1,5-lactone => D-Gluconic acid. D-Glucono-1,5-lactone + H2O <=> D-Gluconic acid (R01519, EC 3.1.1.17). Catalysed by gluconolactonase: FNZ07_07550, FNZ07_16485.

The pathway described above: Carbon metabolism - Paraburkholderia megapolitana
KEGG pathway pmeg01200
Class: Pathway map

Carbon metabolism is the most basic aspect of life. This map presents an overall view of central carbon metabolism, where the number of carbons is shown for each compound denoted by a circle, excluding a cofactor (CoA, CoM, THF, or THMPT) that is replaced by an asterisk. The map contains carbon utilization pathways of glycolysis (map00010), pentose phosphate pathway (map00030), and citrate cycle (map00020), and six known carbon fixation pathways (map00710 and map00720) as well as some pathways of methane metabolism (map00680). The six carbon fixation pathways are: (1) reductive pentose phosphate cycle (Calvin cycle) in plants and cyanobacteria that perform oxygenic photosynthesis, (2) reductive citrate cycle in photosynthetic green sulfur bacteria and some chemolithoautotrophs, (3) 3-hydroxypropionate bi-cycle in photosynthetic green nonsulfur bacteria, two variants of 4-hydroxybutyrate pathways in Crenarchaeota called (4) hydroxypropionate-hydroxybutyrate cycle and (5) dicarboxylate-hydroxybutyrate cycle, and (6) reductive acetyl-CoA pathway in methanogenic bacteria.

Modules complete in this genome:
Serine biosynthesis, glycerate-3P => serine (M00020)
Citrate cycle, first carbon oxidation, oxaloacetate => 2-oxoglutarate (M00010)
Citrate cycle, second carbon oxidation, 2-oxoglutarate => oxaloacetate (M00011)
Glyoxylate cycle (M00012)
Glycolysis, core module involving three-carbon compounds (M00002)
Pentose phosphate pathway (Pentose phosphate cycle) (M00004)
PRPP biosynthesis, ribose-5P => PRPP (M00005)
Pentose phosphate pathway, oxidative phase, glucose-6P => ribulose-5P (M00006)
Pentose phosphate pathway, non-oxidative phase, fructose-6P => ribose-5P (M00007)
Entner-Doudoroff pathway, glucose-6P => glyceraldehyde-3P + pyruvate (M00008)
Citrate cycle (TCA cycle, Krebs cycle) (M00009)
Glycine cleavage system (M00621)
CAM (Crassulacean acid metabolism), dark (M00168)
Pyruvate oxidation, pyruvate => acetyl-CoA (M00307)
Methylcitrate cycle (M00982)
